One subsystem of AGORA2 Streptococcus pneumoniae GA07914, a genome-scale metabolic model of Streptococcus pneumoniae GA07914, version 2.01: 9 reactions and 12 genes.

1. L-alanine dehydrogenase, EC 1.4.1.1
   L-alanine + H2O + NAD+ => H+ + NADH + Ammonium + Pyruvate  (cytosol)
   Genes: 760756.3.854.peg or 760756.3.855.peg or 760756.3.856.peg

2. Alanine Racemase, EC 5.1.1.1
   L-alanine <=> D-alanine  (cytosol)
   Genes: 760756.3.1535.peg

3. D-alanine--D-alanine ligase (EC 6.3.2.4)
   2 D-alanine + ATP => ADP + D-Alanyl-D-alanine + H+ + phosphate  (cytosol)

4. Argininosuccinate Lyase, EC 4.3.2.1
   N(omega)-(L-Arginino)succinate <=> L-arginine + Fumarate  (cytosol)
   Genes: 760756.3.40_25.peg or 760756.3.98_26.peg

5. Argininosuccinate Synthase, EC 6.3.4.5
   L-aspartate + ATP + L-citrulline => AMP + N(omega)-(L-Arginino)succinate + H+ + Diphosphate  (cytosol)
   Genes: 760756.3.97_23.peg

6. Asparagine Synthase (Glutamine-Hydrolysing), EC 6.3.5.4
   L-aspartate + ATP + L-glutamine + H2O => AMP + L-asparagine + L-glutamate + H+ + Diphosphate  (cytosol)
   Genes: 760756.3.129_11.peg or 760756.3.130_11.peg

7. L-Asparagine Amidohydrolase / Cyanoamino Acid Metabolism / Nitrogen Metabolism Ec:3.5.1.1 Ec:3.5.1.38
   L-asparagine + H2O => L-aspartate + Ammonium  (cytosol)
   Genes: 760756.3.1829_15.peg

8. asparagine synthetase, EC 6.3.1.1
   L-aspartate + ATP + Ammonium => AMP + L-asparagine + H+ + Diphosphate  (cytosol)
   Genes: 760756.3.1800.peg

9. Aspartate Transaminase, EC 2.6.1.1
   2-Oxoglutarate + L-aspartate <=> L-glutamate + Oxaloacetate  (cytosol)
   Genes: 760756.3.1400.peg

Subsystem: Alanine and aspartate metabolism